# Sulfur relay system - Chlamydia trachomatis L2b/795
KEGG pathway ctlb04122
Organism: Chlamydia trachomatis L2b/795 (Prokaryotes > Bacteria > Chlamydiota > Chlamydia)
The steps and any description are KEGG's general ones. This genome's genes are matched to them by orthology.
Class: Genetic Information Processing > Folding, sorting and degradation

Ubiquitin and ubiquitin-like proteins (Ubls) are signalling messengers that control many cellular functions, such as cell proliferation, apoptosis, and DNA repair. It is suggested that Ub-protein modification evolved from prokaryotic sulfurtransfer systems. Molybdenum cofactor (Moco) and thiamin are sulfur-containing cofactors whose biosynthesis includes a key sulfur transfer step that uses unique sulfur carrier proteins, MoaD and ThiS. Ubiquitin, MoaD, and ThiS are all structurally related proteins whose C-termini are activated through adenylation by homologous E1-like enzymes. s2T biosynthesis may share similar chemistry with Moco and thiamin synthesis. In Saccharomyces cerevisiae, Urm1 and Uba4 function as part of a ubl protein conjugation system, though they have sequence homology to bacterial sulfur-transfer enzymes and the ability to function in sulfur transfer.

## Genes
  L2B795_00264: cysteine desulfurase [K04487; EC 2.8.1.7]
  L2B795_00761: cysteine desulfurase [K04487; EC 2.8.1.7]
  L2B795_00293: tRNA-specific 2-thiouridylase MnmA [K00566; EC 2.8.1.13]
